sucrose degradation IV (sucrose phosphorylase) in Escherichia albertii
Subsystem of Escherichia_albertii_Metacyc (JunGeng/Microbiota-D3), a genome-scale metabolic model of Escherichia albertii. It holds 3 reactions and 3 genes.

1. fructokinase;ATP:D-fructose 6-phosphotransferase;manno(fructo)kinase (FRUCTOKINASE-RXN), EC 2.7.1.4
   ATP + beta-D-fructofuranose → ADP + beta-D-fructofuranose 6-phosphate + H+  (system)
   Genes: WP_001219340.1

2. phosphohexose isomerase;phosphoglucose isomerase;glucose-6-phosphate isomerase;Glucose-6-phosphate isomerase;glucose 6-phosphate isomerase (PGLUCISOM-RXN), EC 5.3.1.9
   D-glucose-6-phosphate ⇌ beta-D-fructofuranose 6-phosphate  (system)
   Genes: WP_059253964.1

3. phosphoglucomutase;alpha-phosphoglucomutase (PHOSPHOGLUCMUT-RXN), EC 5.4.2.2
   alpha-D-glucopyranose 1-phosphate ⇌ D-glucose-6-phosphate  (system)
   Genes: WP_113622856.1